Terpenoid backbone biosynthesis in Borrelia afzelii (strain PKo)
Subsystem of Path2Models BMID000000142808, a genome-scale metabolic model of Borrelia afzelii (strain PKo). It holds 10 reactions and 9 genes.
The model assigns no subsystems; reactions are grouped by the KEGG pathway of their KEGG reaction, so a group may be only a fragment of its pathway. Arrows are two-way because the pipeline did not curate directions.

1. acetyl-CoA:acetoacetyl-CoA C-acetyltransferase (thioester-hydrolysing, carboxymethyl-forming), EC 2.3.3.10, 4.1.3.5
   H(+) + CoA + (3S)-3-hydroxy-3-methylglutaryl-CoA(5-) ⇌ acetoacetyl-CoA(4-) + H2O + acetyl-CoA(4-)  (intracellular)
   Genes: BafPKo_0708

2. Acetyl-CoA:acetyl-CoA C-acetyltransferase, EC 2.3.1.16, 2.3.1.9
   CoA + acetoacetyl-CoA(4-) ⇌ 2 acetyl-CoA(4-)  (intracellular)
   Genes: BafPKo_0107

3. (R)-Mevalonate:NAD+ oxidoreductase (CoA-acetylating), EC 1.1.1.88
   2 H(+) + 2 NADH(2-) + (3S)-3-hydroxy-3-methylglutaryl-CoA(5-) ⇌ CoA + (R)-mevalonate + 2 NAD(+)  (intracellular)
   Genes: BafPKo_0710

4. ATP:(R)-mevalonate 5-phosphotransferase, EC 2.7.1.36
   H(+) + (R)-5-phosphonatomevalonate(3-) + ADP ⇌ ATP + (R)-mevalonate  (intracellular)
   Genes: BafPKo_0713

5. (R)-Mevalonate:NADP+ oxidoreductase (CoA acylating), EC 1.1.1.34
   2 H(+) + (3S)-3-hydroxy-3-methylglutaryl-CoA(5-) + 2 NADPH ⇌ CoA + (R)-mevalonate + 2 NADP(+)  (intracellular)
   Genes: BafPKo_0710

6. Isopentenyl-diphosphate delta3-delta2-isomerase, EC 5.3.3.2
   Dimethylallyl diphosphate ⇌ Isopentenyl diphosphate  (intracellular)
   Genes: BafPKo_0709

7. ATP:(R)-5-diphosphomevalonate carboxy-lyase (adding ATP; isopentenyl-diphosphate-forming), EC 4.1.1.33
   H(+) + CO(2) + ADP + Isopentenyl diphosphate + phosphate ⇌ ATP + (R)-Mevalonate-5-diphosphate  (intracellular)
   Genes: BafPKo_0711

8. ATP:(R)-5-phosphomevalonate phosphotransferase, EC 2.7.4.2
   (R)-Mevalonate-5-diphosphate + ADP ⇌ H(+) + ATP + (R)-5-phosphonatomevalonate(3-)  (intracellular)
   Genes: BafPKo_0712

9. (2E,6E)-farnesyl-diphosphate:isopentenyl-diphosphate cistransferase (adding 8 isopentenyl units), EC 2.5.1.31
   Farnesyl diphosphate + 8 Isopentenyl diphosphate ⇌ 8 diphosphate(3-) + Undecaprenyl diphosphate  (intracellular)
   Genes: BafPKo_0118

10. (2E,6E)-farnesyl-diphosphate:isopentenyl-diphosphate farnesyltranstransferase (adding 5 isopentenyl units), EC 2.5.1.90
   Farnesyl diphosphate + 5 Isopentenyl diphosphate ⇌ 5 diphosphate(3-) + all-trans-Octaprenyl diphosphate  (intracellular)
   Genes: BafPKo_0315

Genes: BafPKo_0107, BafPKo_0708, BafPKo_0713, BafPKo_0710, BafPKo_0709, BafPKo_0711, BafPKo_0712, BafPKo_0118, BafPKo_0315